One subsystem of EMBL GEMs Wolbachia endosymbiont of Cimex lectularius wCle, a genome-scale metabolic model of Wolbachia endosymbiont of Cimex lectularius wCle: 4 reactions and 1 gene.
The model file names no subsystems; reactions are grouped by the subsystem or pathway that their identifiers have in BiGG, VMH, KEGG or MetaCyc, so a group may be only a fragment of its pathway.

reaction | equation | compartment | EC | gene rule | PMID
Formate-tetrahydrofolate ligase | ATP + Formate + 5,6,7,8-Tetrahydrofolate → 10-Formyltetrahydrofolate + ADP + Phosphate | cytosol | 6.3.4.3 | WP_041045480.1 | -
Methenyltetrahydrofolate cyclohydrolase | H2O + 5,10-Methenyltetrahydrofolate ⇌ 10-Formyltetrahydrofolate + H+ | cytosol | 3.5.4.9 | WP_041045480.1 | -
Glycolaldehyde dehydrogenase | Glycolaldehyde + H2O + NAD+ → Glycolate + 2 H+ + NADH | cytosol | 1.2.1.21 | - | -
Methylenetetrahydrofolate dehydrogenase (NADP) | 5,10-Methylenetetrahydrofolate + NADP+ ⇌ 5,10-Methenyltetrahydrofolate + NADPH | cytosol | 1.5.1.5 | WP_041045480.1 | -

Subsystem: Folate Metabolism